SRR9206026.asm1 (Gibbons-Lab/2021_microbiome_course_data): Xenobiotic tolerance
Organism: an organism or community that the file does not name
11 reactions and 5 genes.
The model file names no subsystems; reactions are grouped by the subsystem or pathway that their identifiers have in BiGG, VMH, KEGG or MetaCyc, so a group may be only a fragment of its pathway.

1. TNT nitroreductase 4 Hydroxylamino 2 6 dinitrotoluene (TNTR1)
   H+ + 2 Nicotinamide adenine dinucleotide phosphate - reduced + 2 4 6 Trinitrotoluene => 4 Hydroxylamino 2 6 dinitrotoluene + H2O + 2 Nicotinamide adenine dinucleotide phosphate  (cytosol)
   Genes: k141_131_83 or k141_16_114

2. 2 4 6 dinitrotoluene meisenheimer dihydrideTNT derived hydroxylamines condensation (TNTHAC1)
   4 Hydroxylamino 2 6 dinitrotoluene + 2 4 6 trinitrotoluene Meisenheimer dihydride complex => N N bis 3 5 dinitrotolyl amine + H2O + Nitrite  (cytosol)
   Genes: none (spontaneous)

3. N N bis 3 5 dinitrotolyl  amine extrusion pump (DNTAep)
   N N bis 3 5 dinitrotolyl amine [cytosol] + H+ [periplasm] => N N bis 3 5 dinitrotolyl amine [extracellular space] + H+ [cytosol]
   Genes: k141_102_143 and k141_17_310 and k141_42_154

4. TNT nitroreductase 4 Hydroxylamino 2 6 dinitrotoluene (TNTR1x)
   H+ + 2 Nicotinamide adenine dinucleotide - reduced + 2 4 6 Trinitrotoluene => 4 Hydroxylamino 2 6 dinitrotoluene + H2O + 2 Nicotinamide adenine dinucleotide  (cytosol)
   Genes: k141_16_114

5. TNT nitroreductase 2 Hydroxylamino 4 6 dinitrotoluene (TNTR2)
   H+ + 2 Nicotinamide adenine dinucleotide phosphate - reduced + 2 4 6 Trinitrotoluene => 2 Hydroxylamino 4 6 dinitrotoluene + H2O + 2 Nicotinamide adenine dinucleotide phosphate  (cytosol)
   Genes: k141_16_114

6. 2 4 6 dinitrotoluene meisenheimer dihydrideTNT derived hydroxylamines condensation (TNTHAC2)
   2 Hydroxylamino 4 6 dinitrotoluene + 2 4 6 trinitrotoluene Meisenheimer dihydride complex => N 2 methyl 3 5 dinitrophenyl 4 methyl 3 5 dinitroaniline + H2O + Nitrite  (cytosol)
   Genes: none (spontaneous)

7. N  2 methyl 3 5 dinitrophenyl  4 methyl 3 5 dinitroaniline extrusion pump (MDNTHAep)
   N 2 methyl 3 5 dinitrophenyl 4 methyl 3 5 dinitroaniline [cytosol] + H+ [periplasm] => N 2 methyl 3 5 dinitrophenyl 4 methyl 3 5 dinitroaniline [extracellular space] + H+ [cytosol]
   Genes: k141_102_143 and k141_17_310 and k141_42_154

8. TNT nitroreductase 2 Hydroxylamino 4 6 dinitrotoluene (TNTR2x)
   H+ + 2 Nicotinamide adenine dinucleotide - reduced + 2 4 6 Trinitrotoluene => 2 Hydroxylamino 4 6 dinitrotoluene + H2O + 2 Nicotinamide adenine dinucleotide  (cytosol)
   Genes: k141_16_114

9. TNT nitroreductase Meisenheimer monohydride complex forming (TNTR3)
   H+ + Nicotinamide adenine dinucleotide phosphate - reduced + 2 2 4 6 Trinitrotoluene => Nicotinamide adenine dinucleotide phosphate + 2 2 4 6 Trinitrotoluene Meisenheimer monohydride complex  (cytosol)

10. TNT nitroreductase Meisenheimer dihydride complex forming (TNTR4)
   H+ + Nicotinamide adenine dinucleotide phosphate - reduced + 2 2 4 6 Trinitrotoluene Meisenheimer monohydride complex => Nicotinamide adenine dinucleotide phosphate + 2 2 4 6 trinitrotoluene Meisenheimer dihydride complex  (cytosol)

11. 2 4 6 trinitrotoluene extrusion pump (TNTep)
   H+ [periplasm] + 2 4 6 Trinitrotoluene [cytosol] => H+ [cytosol] + 2 4 6 Trinitrotoluene [extracellular space]
   Genes: k141_102_143 and k141_17_310 and k141_42_154

Genes: k141_102_143, k141_17_310, k141_42_154, k141_131_83, k141_16_114